Galactose metabolism in Lactiplantibacillus plantarum
Subsystem of Lactobacillus plantarum strain RI-191 (Tjmoutinho/Lactobacillus), a genome-scale metabolic model of Lactiplantibacillus plantarum. It holds 15 reactions and 18 genes.
The model file names no subsystems; reactions are grouped by the subsystem or pathway that their identifiers have in BiGG, VMH, KEGG or MetaCyc, so a group may be only a fragment of its pathway.

reaction | equation | compartment | EC | gene rule | PMID
rxn00214_c: UDPglucose 4-epimerase | UDP-glucose <=> UDP-galactose | cytosol | 5.1.3.2 | 1590_._621_._peg_._2057 or 1590_._621_._peg_._240 or 1590_._621_._peg_._661 | -
rxn00358_c: UDP-D-galactopyranose furanomutase | UDP-galactose <=> UDP-D-galacto-1,4-furanose | cytosol | 5.4.99.9 | 1590_._621_._peg_._2993 | -
rxn00355_c: UTP:alpha-D-galactose-1-phosphate uridylyltransferase | UTP + D-Galactose 1-phosphate <=> PPi + UDP-galactose | cytosol | 2.7.7.10 | 1590_._621_._peg_._239 or 1590_._621_._peg_._347 | -
rxn03856_c: Galactitol-1-phosphate:NAD oxidoreductase | NAD + Galactitol 1-phosphate <=> NADH + H+ + D-Tagatose 6-phosphate | cytosol | 1.1.1.-, 1.1.1.251 | 1590_._621_._peg_._304 or 1590_._621_._peg_._304 | -
rxn02316_c: UTP:D-Tagatose 6-phosphate 1-phosphotransferase | UTP + D-Tagatose 6-phosphate <=> UDP + H+ + D-Tagatose 1,6-biphosphate | cytosol | 2.7.1.11 | 1590_._621_._peg_._742 or 1590_._621_._peg_._859 | -
rxn02315_c: CTP:D-Tagatose 6-phosphate 1-phosphotransferase | CTP + D-Tagatose 6-phosphate <=> H+ + CDP + D-Tagatose 1,6-biphosphate | cytosol | 2.7.1.11 | 1590_._621_._peg_._742 or 1590_._621_._peg_._859 | -
rxn02314_c: ATP:D-tagatose-6-phosphate 1-phosphotransferase | ATP + D-Tagatose 6-phosphate <=> ADP + H+ + D-Tagatose 1,6-biphosphate | cytosol | 2.7.1.11, 2.7.1.144, 2.7.1.56 | 1590_._621_._peg_._652 or 1590_._621_._peg_._428 or (1590_._621_._peg_._742 or 1590_._621_._peg_._859) or 1590_._621_._peg_._241 | -
rxn02317_c: ITP:D-Tagatose 6-phosphate 1-phosphotransferase | ITP + D-Tagatose 6-phosphate <=> H+ + IDP + D-Tagatose 1,6-biphosphate | cytosol | 2.7.1.11 | 1590_._621_._peg_._742 or 1590_._621_._peg_._859 | -
rxn02596_c: a-galactosidase (stachyose) | H2O + Stachyose => Galactose + Melitose | cytosol | 3.2.1.22 | 1590_._621_._peg_._1999 or 1590_._621_._peg_._244 | -
rxn00817_c: melibiose galactohydrolase | H2O + Melibiose <=> D-Glucose + Galactose | cytosol | 3.2.1.22 | 1590_._621_._peg_._1999 or 1590_._621_._peg_._244 | -
rxn00808_c: ATP:D-galactose 1-phosphotransferase | ATP + Galactose <=> ADP + H+ + D-Galactose 1-phosphate | cytosol | 2.7.1.6 | 1590_._621_._peg_._241 | -
rxn00818_c: Raffinose galactohydrolase | H2O + Melitose => Sucrose + Galactose | cytosol | 3.2.1.22 | 1590_._621_._peg_._1999 or 1590_._621_._peg_._244 | -
rxn00575_c: sucrose glucohydrolase | H2O + Sucrose => D-Glucose + D-Fructose | cytosol | 3.2.1.10, 3.2.1.20, 3.2.1.48 | 1590_._621_._peg_._1987 or 1590_._621_._peg_._2003 or 1590_._621_._peg_._2006 | -
rxn00783_c: 2-dehydro-3-deoxy-D-galactonate-6-phosphate D-glyceraldehyde-3-phosphate-lyase (pyruvate-forming) | 2-Dehydro-3-deoxy-D-galactonate 6-phosphate <=> Pyruvate + Glyceraldehyde3-phosphate | cytosol | 4.1.2.21, 4.1.2.55 | 1590_._621_._peg_._913 | -
rxn03838_c: rxn03838 | H2O + Manninotriose => Galactose + Melibiose | cytosol | 3.2.1.22 | 1590_._621_._peg_._1999 or 1590_._621_._peg_._244 | -

Genes: 1590_._621_._peg_._742, 1590_._621_._peg_._859, 1590_._621_._peg_._652, 1590_._621_._peg_._428, 1590_._621_._peg_._241, 1590_._621_._peg_._2057, 1590_._621_._peg_._240, 1590_._621_._peg_._661, 1590_._621_._peg_._1987, 1590_._621_._peg_._2003, 1590_._621_._peg_._2006, 1590_._621_._peg_._2993, 1590_._621_._peg_._1999, 1590_._621_._peg_._244, 1590_._621_._peg_._304, 1590_._621_._peg_._239, 1590_._621_._peg_._347, 1590_._621_._peg_._913